iTgo2020_krishnan (maureencarey/paradigm): Exchange
Organism: Toxoplasma gondii ME49
240 reactions.

Boundary reactions, extracellular, both ways: H2O; Oxygen; Orthophosphate; CO2; Diphosphate; Ammonia; Pyruvate; L-Glutamate; 2-Oxoglutarate; Hydrogen peroxide; Heme; Acetate; Oxaloacetate; Glycine; L-Alanine; Succinate; L-Lysine; L-Aspartate; Glutathione; Formate; L-Arginine; L-Glutamine; L-Serine; L-Methionine; L-Ornithine; L-Tryptophan; L-Phenylalanine; H+; L-Tyrosine; Urea; L-Cysteine; Tetrahydrofolate; Anthranilate; Glycerol; Fumarate; L-Leucine; Glutathione disulfide; L-Histidine; 5,10-Methylenetetrahydrofolate; Adenine; L-Proline; (S)-Malate; L-Asparagine; Citrate; Propanoate; L-Valine; Glycerone; (S)-Lactate; L-Threonine; Adenosine; Guanine; Hexadecanoic acid; (R)-Lactate; Hypoxanthine; Glycolaldehyde; Tetradecanoic acid; Tetrahydrobiopterin; HCO3-; Inosine; Orotate; Isocitrate; 4-Aminobutanoate; (S)-Dihydroorotate; Xanthine; Ubiquinol; Ubiquinone; L-Isoleucine; cis-Aconitate; Methylglyoxal; 4-Aminobenzoate; D-Glyceraldehyde; Propane-1,2-diol; O2.-; (9Z)-Octadecenoic acid; Lipoate; D-Sorbitol; Hydroxymethylbilane; Uroporphyrinogen III; Protoporphyrinogen IX; L-Glutamate 5-semialdehyde; Octadecanoic acid; Coproporphyrinogen III; (R)-S-Lactoylglutathione; 6-Pyruvoyltetrahydropterin; (S)-1-Pyrroline-5-carboxylate; (9Z)-Hexadecenoic acid; S-Adenosyl-L-methionine; S-Adenosyl-L-homocysteine; D-Glucose; Glyoxylate; Sulfate; Formaldehyde; Ascorbate; Acetaldehyde; Sulfite; D-Fructose; beta-Alanine; Uracil; 2-Oxobutanoate; Choline; D-Ribose; D-Galactose; Methanol; myo-Inositol; 3-Methyl-2-oxobutanoic acid; Nicotinamide; L-Homocysteine; D-Mannose; Glycolate; Acetoacetate; Phenylpyruvate; Hydroxypyruvate; Cholesterol; Ethanolamine; Thymidine; Arachidonate; 4-Methyl-2-oxopentanoate; 10-Formyltetrahydrofolate; Pyridoxal; Nicotinate; Riboflavin; D-Glycerate; Dihydrobiopterin; Androstenedione; Hydrogen sulfide; Uridine; Pyridoxine; Sphingosine; Thiosulfate; 2-Oxoadipate; D-Glucosamine; Deoxyguanosine; 3,4-Dihydroxy-L-phenylalanine; Thiamine; Xylitol; Guanosine; Progesterone; Dihydrofolate; Prostaglandin H2; 5-Aminolevulinate; N-Carbamoyl-L-aspartate; 5,10-Methenyltetrahydrofolate; Estrone; Cytidine; L-Cystine; Folate; L-Cysteate; Deoxyuridine; L-Arabitol; Pyridoxamine.
Boundary reactions, extracellular, both ways: Testosterone; Deoxyadenosine; Betaine aldehyde; Phenylacetaldehyde; 3-Sulfino-L-alanine; 3-Hydroxyanthranilate; Prostaglandin F2alpha; 4-Hydroxyphenylacetate; 5-Hydroxy-L-tryptophan; gamma-L-Glutamyl-L-cysteine; (S)-3-Methyl-2-oxopentanoic acid; Betaine; Pantetheine; Sphinganine; Pantothenate; Deoxycytidine; Porphobilinogen; (R)-Lactaldehyde; 2-Oxoglutaramate; Estradiol-17beta; L-2-Aminoadipate; Mercaptopyruvate; S-Formylglutathione; Monodehydroascorbate; Hydroxyproline; 3,4-Dihydroxyphenylacetate; 3-(4-Hydroxyphenyl)pyruvate; Cys-Gly; Linoleate; Galactitol; Xanthosine; Deoxyribose; Thiocysteine; 2-Methylcitrate; Cystathionine; 3-Dehydrosphinganine; Nicotinamide-beta-riboside; 11-Deoxycorticosterone; 4-Hydroxyphenylacetaldehyde; Dihydrotestosterone; 3,4-Dihydroxyphenylacetaldehyde; L-2-Aminoadipate 6-semialdehyde; N-((R)-Pantothenoyl)-L-cysteine; 6-Lactoyl-5,6,7,8-tetrahydropterin; L-1-Pyrroline-3-hydroxy-5-carboxylate; 11beta-Hydroxyandrost-4-ene-3,17-dione; 16alpha-Hydroxyestrone; 5(S)-HPETE; Oxalosuccinate; Deoxyinosine; 3-Sulfinylpyruvate; 3-Sulfopyruvate; 3,4-Dihydroxyphenylethyleneglycol; 3,4-Dihydroxymandelaldehyde; 3,4-Dihydroxymandelate; 3-Methoxy-4-hydroxyphenylacetaldehyde; Homovanillate; 3-Methoxy-4-hydroxyphenylglycolaldehyde; 3-Methoxy-4-hydroxymandelate; 3-Aminopropanal; Selenate; Methylimidazole acetaldehyde; Methylimidazoleacetic acid; Nicotinate D-ribonucleoside; 15(S)-HPETE; Adipate; (9Z,12Z,15Z)-Octadecatrienoic acid; Phenylacetic acid; (S)-3-Sulfolactate; S-(Hydroxymethyl)glutathione; Fe2+; 4a-Hydroxytetrahydrobiopterin; 5-Methyltetrahydrofolate; 4-Acetamidobutanoate; Dihomo-gamma-linolenic acid; Arachidic acid; gamma-Linolenic acid; Eicosapentaenoic acid; Docosahexaenoic acid; Dodecanoic acid; Ethanol; L-Selenocysteine; Reduced acceptor; 1-Acylglycerol; Selenite; Sulfur donor; N-Acylsphingosine; 5-Deoxyadenosine; Dihydroneopterin.
Boundary reactions, cytosol, both ways: Biomass.